SRR9220547.asm1 (Gibbons-Lab/2021_microbiome_course_data): Methylglyoxal Metabolism
Organism: an organism or community that the file does not name
7 reactions and 12 genes.
The model file names no subsystems; reactions are grouped by the subsystem or pathway that their identifiers have in BiGG, VMH, KEGG or MetaCyc, so a group may be only a fragment of its pathway.

reaction | equation | compartment | EC | gene rule | PMID
AACTOOR: Aminoacetone:oxygen oxidoreductase(deaminating)(flavin-containing) | Aminoacetone + H2O + O2 => Hydrogen peroxide + Methylglyoxal + Ammonium | cytosol | 1.4.3.21, 1.4.3.4, 1.4.3.6 | - | -
ALR2: Aldose reductase (methylglyoxal) | H+ + Methylglyoxal + NADPH => Acetol cytosol + NADP+ | cytosol | 1.1.1.- | k141_1046_11 or k141_1055_8 or k141_1313_13 or k141_19_32 or k141_268_25 or k141_309_117 or k141_801_24 | -
LALDO2x: D-Lactaldehyde:NAD+ 1-oxidoreductase | H+ + Methylglyoxal + NADH => D-Lactaldehyde + NAD+ | cytosol | 1.1.1.78, 1.1.1.79 | k141_19_32 or k141_268_25 or k141_455_13 | -
LCARR: Lacaldehyde reductase (R-propane-1,2-diol forming) | H+ + D-Lactaldehyde + NADH <=> (R)-Propane-1,2-diol + NAD+ | cytosol | 1.1.1.77 | k141_268_25 | -
LGTHL: Lactoylglutathione lyase | Reduced glutathione + Methylglyoxal => (R)-S-Lactoylglutathione | cytosol | 4.4.1.5 | k141_168_32 or k141_808_17 | -
GLYOX: Hydroxyacylglutathione hydrolase | H2O + (R)-S-Lactoylglutathione => Reduced glutathione + H+ + D-Lactate | cytosol | 3.1.2.6 | k141_775_24 | -
MGSA: Methylglyoxal synthase | Dihydroxyacetone phosphate => Methylglyoxal + Phosphate | cytosol | 4.2.3.3 | k141_659_2 (can also be spontaneous) | -

Genes: k141_1046_11, k141_1055_8, k141_1313_13, k141_19_32, k141_268_25, k141_309_117, k141_801_24, k141_775_24, k141_455_13, k141_168_32, k141_808_17, k141_659_2